One subsystem of Model Exported from COBRA Toolbox (emilpaulitz/PCM), a genome-scale metabolic model of an organism or community that the file does not name: 3 reactions and 10 genes.

1. Phosphoglucomutase, EC 5.4.2.2
   beta-D-glucose 6-phosphate <=> Glucose 1-phosphate  (chloroplast)
   Genes: KIW84_065481 or lcl_JAMSHJ010000006.1_prot_KAI5400611.1_7964 or lcl_JAMSHJ010000007.1_prot_KAI5382882.1_478

2. G1P adenylyltransferase, EC 2.7.7.27
   Adenosine 5-triphosphate + H+, proton + Glucose 1-phosphate => Diphosphate, Pyrophosphate + ADP-Glucose  (chloroplast)
   Genes: (At1g05610 and lcl_JAMSHJ010000005.1_prot_KAI5402956.1_749) or (At1g05610 and At2g21590) or (At1g05610 and At4g39210) or (At1g05610 and lcl_JAMSHJ010000004.1_prot_KAI5414653.1_329) or (lcl_JAMSHJ010000005.1_prot_KAI5402956.1_749 and (lcl_JAMSHJ010000002.1_prot_KAI5432674.1_169 or lcl_JAMSHJ010000005.1_prot_KAI5406643.1_4436)) or (At2g21590 and (lcl_JAMSHJ010000002.1_prot_KAI5432674.1_169 or lcl_JAMSHJ010000005.1_prot_KAI5406643.1_4436)) or (At4g39210 and (lcl_JAMSHJ010000002.1_prot_KAI5432674.1_169 or lcl_JAMSHJ010000005.1_prot_KAI5406643.1_4436)) or (lcl_JAMSHJ010000004.1_prot_KAI5414653.1_329 and (lcl_JAMSHJ010000002.1_prot_KAI5432674.1_169 or lcl_JAMSHJ010000005.1_prot_KAI5406643.1_4436))

3. starch synthase, EC 2.4.1.21
   H2O, water + ADP-Glucose => Adenosine 5-diphosphate + H+, proton + Starch, X+1 glucose units  (chloroplast)

Subsystem: starch synthesis